Organism: Homo sapiens
Category: Metabolic

## Description
A triglyceride (TG, triacylglycerol, TAG, or triacylglyceride) is an ester derived from glycerol and three fatty acids. Triglycerides are the main constituents of body fat in humans and other animals, as well as vegetable fat. They are also present in the blood to enable the bidirectional transference of adipose fat and blood glucose from the liver, and are a major component of human skin oils. (Wikipedia) De novo biosynthesis of triglycerides is also known as the phosphatidic acid pathway, and it is mainly associated with the liver and adipose tissue. All membrane-localized enzymes are coloured dark green in the image. First, dihydroxyacetone phosphate (or glycerone phosphate) from glycolysis is used by the cytosolic enzyme glycerol-3-phosphate dehydrogenase [NAD(+)] to synthesize sn-glycerol 3-phosphate. Second, the mitochondrial outer membrane enzyme glycerol-3-phosphate acyltransferase esterifies an acyl-group to the sn-1 position of sn-glycerol 3-phosphate to form 1-acyl-sn-glycerol 3-phosphate (lysophosphatidic acid or LPA). The next three steps are localized to the endoplasmic reticulum membrane. The enzyme 1-acyl-sn-glycerol-3-phosphate acyltransferase converts LPA into phosphatidic acid (1,2-diacyl-sn-glycerol 3-phosphate) by esterifying an acyl-group to the sn-2 position of the glycerol backbone. Next, magnesium-dependent phosphatidate phosphatase catalyzes the conversion of phosphatidic acid into diacylglycerol. Last, the enzyme diacylglycerol O-acyltransferase synthesizes triacylglycerol from diacylglycerol and a fatty acyl-CoA.

## Reactions
1. NADH + Dihydroxyacetone phosphate + Hydrogen Ion => NAD + Glycerol 3-phosphate; catalysed by Glycerol-3-phosphate dehydrogenase [NAD(+)], cytoplasmic (GPD1)
2. Oleoyl-CoA + Glycerol 3-phosphate => Coenzyme A + LPA(18:1(9Z)/0:0); catalysed by Glycerol-3-phosphate acyltransferase 1, mitochondrial (GPAM)
3. LPA(18:1(9Z)/0:0) + gamma-Linolenoyl-CoA => Coenzyme A + PA(18:1(9Z)/18:3(6Z,9Z,12Z)); catalysed by 1-acyl-sn-glycerol-3-phosphate acyltransferase alpha (AGPAT1)
4. Water + PA(18:1(9Z)/18:3(6Z,9Z,12Z)) => DG(18:1(9Z)/18:3(6Z,9Z,12Z)/0:0) + Phosphate; catalysed by Phosphatidate phosphatase LPIN1 (LPIN1)
5. Clupanodonoyl-CoA + DG(18:1(9Z)/18:3(6Z,9Z,12Z)/0:0) => Coenzyme A + TG(18:1(9Z)/18:3(6Z,9Z,12Z)/22:5(7Z,10Z,13Z,16Z,19Z)); catalysed by Diacylglycerol O-acyltransferase 1 (DGAT1)

## Linked pathways
Glycolysis via Dihydroxyacetone phosphate

## Proteins
Glycerol-3-phosphate acyltransferase 1, mitochondrial (GPAM, Q9HCL2); Glycerol-3-phosphate dehydrogenase [NAD(+)], cytoplasmic (GPD1, P21695); 1-acyl-sn-glycerol-3-phosphate acyltransferase alpha (AGPAT1, Q99943); Diacylglycerol O-acyltransferase 1 (DGAT1, O75907); Phosphatidate phosphatase LPIN1 (LPIN1, Q14693)

## Metabolites
Clupanodonoyl-CoA; Coenzyme A; DG(18:1(9Z)/18:3(6Z,9Z,12Z)/0:0); Dihydroxyacetone phosphate; Glycerol 3-phosphate; Hydrogen Ion; LPA(18:1(9Z)/0:0); NAD; NADH; Oleoyl-CoA; PA(18:1(9Z)/18:3(6Z,9Z,12Z)); Phosphate; TG(18:1(9Z)/18:3(6Z,9Z,12Z)/22:5(7Z,10Z,13Z,16Z,19Z)); Water; gamma-Linolenoyl-CoA

## References
PMID 18238778, PMID 21873652, PMID 16214399, PMID 8944226, PMID 24549054, PMID 7772607, PMID 14702039, PMID 17974005

Pathway: De Novo Triacylglycerol Biosynthesis TG(18:1(9Z)/18:3(6Z,9Z,12Z)/22:5(7Z,10Z,13Z,16Z,19Z)) (SMP0022395, PW023270)